Metabolic pathways - Acidovorax sp. 1608163 (part 5 of 8)
KEGG pathway acio01100
Organism: Acidovorax sp. 1608163 (Prokaryotes > Bacteria > Betaproteobacteria > Acidovorax)
Genes are placed on KEGG's reference pathway by orthology. The organism may not use every step.
Only part of this genome's gene assignments is listed here.

## NAD biosynthesis, tryptophan => quinolinate => NAD (module M00912, partly present)
3) L-Kynurenine <=> 3-Hydroxy-L-kynurenine. Reaction R01960.
4) 3-Hydroxy-L-kynurenine <=> 3-Hydroxyanthranilate. Reaction R02668.
5) 3-Hydroxyanthranilate <=> 2-Amino-3-carboxymuconate semialdehyde. Reaction R02665.
6) 2-Amino-3-carboxymuconate semialdehyde <=> Quinolinate. Quinolinate + H2O <=> 2-Amino-3-carboxymuconate semialdehyde (R04293). Non-enzymatic.
7) Quinolinate <=> Nicotinate D-ribonucleotide. Reaction R03348 (EAG14_14725), as in step 3 of module M00115.
8) Nicotinate D-ribonucleotide <=> Deamino-NAD+. Reaction R03005 (EAG14_17600), as in step 4 of module M00115.
9) Deamino-NAD+ <=> NAD+. Reaction R00257 (EAG14_08615, EAG14_17595), as in step 5 of module M00115.

## Pyrimidine ribonucleotide biosynthesis, UMP => UDP/UTP,CDP/CTP (module M00052, partly present)
1) UMP <=> UDP. Reaction R00158.
2) UDP <=> UTP. ATP + UDP <=> ADP + UTP (R00156, EC 2.7.4.6). Catalysed by nucleoside-diphosphate kinase: EAG14_05680.
3) UTP <=> CTP. ATP + UTP + Ammonia <=> ADP + Orthophosphate + CTP (R00571, EC 6.3.4.2). Catalysed by CTP synthase: EAG14_05240. Alternatively: ATP + UTP + L-Glutamine + H2O <=> ADP + Orthophosphate + CTP + L-Glutamate (R00573, EC 6.3.4.2). Catalysed by CTP synthase: EAG14_05240.
4) CTP <=> CDP. ATP + CDP <=> ADP + CTP (R00570, EC 2.7.4.6). Catalysed by nucleoside-diphosphate kinase: EAG14_05680.

## Tyrosine degradation, tyrosine => homogentisate (module M00044, partly present)
1) L-Tyrosine <=> 3-(4-Hydroxyphenyl)pyruvate. Reaction R00734 (EAG14_16780, EAG14_08325, EAG14_17500, EAG14_10780), as in step 3 of module M00025.
2) 3-(4-Hydroxyphenyl)pyruvate <=> Homogentisate. 3-(4-Hydroxyphenyl)pyruvate + Oxygen <=> Homogentisate + CO2 (R02521, EC 1.13.11.27). Catalysed by 4-hydroxyphenylpyruvate dioxygenase: hppD (EAG14_18870).
3) Homogentisate <=> 4-Maleylacetoacetate. Reaction R02519.
4) 4-Maleylacetoacetate <=> 4-Fumarylacetoacetate (R03181, EC 5.2.1.2). Catalysed by maleylacetoacetate isomerase: maiA (EAG14_09935).
5) 4-Fumarylacetoacetate <=> Acetoacetate + Fumarate. Acetoacetate + Fumarate <=> 4-Fumarylacetoacetate + H2O (R01364, EC 3.7.1.2). Catalysed by fumarylacetoacetate (FAA) hydrolase: EAG14_19590.

## Pantothenate biosynthesis, valine/L-aspartate => pantothenate (module M00119, partly present)
1) L-Valine <=> 3-Methyl-2-oxobutanoic acid. Reaction R01214 (EAG14_20580), as in step 5 of module M00019.
2) 3-Methyl-2-oxobutanoic acid <=> 2-Dehydropantoate. 5,10-Methylenetetrahydrofolate + 3-Methyl-2-oxobutanoic acid + H2O <=> Tetrahydrofolate + 2-Dehydropantoate (R01226, EC 2.1.2.11). Catalysed by 3-methyl-2-oxobutanoate hydroxymethyltransferase: panB (EAG14_14740).
3) 2-Dehydropantoate <=> (R)-Pantoate. (R)-Pantoate + NADP+ <=> 2-Dehydropantoate + NADPH + H+ (R02472, EC 1.1.1.169). Catalysed by 2-dehydropantoate 2-reductase: EAG14_04500, EAG14_20600.
4) New starting compound: L-Aspartate <=> beta-Alanine. Reaction R00489.
5) (R)-Pantoate + beta-Alanine <=> Pantothenate. ATP + (R)-Pantoate + beta-Alanine <=> AMP + Diphosphate + Pantothenate (R02473, EC 6.3.2.1). Catalysed by pantoate--beta-alanine ligase: EAG14_14745.

## Biotin biosynthesis, pimeloyl-ACP/CoA => biotin (module M00123, partly present)
1) Pimeloyl-[acyl-carrier protein] <=> 8-Amino-7-oxononanoate. Pimeloyl-[acyl-carrier protein] + L-Alanine <=> 8-Amino-7-oxononanoate + Acyl-carrier protein + CO2 (R10124, EC 2.3.1.47). Catalysed by 8-amino-7-oxononanoate synthase: bioF (EAG14_14670).
2) New starting compound: Pimeloyl-CoA <=> 8-Amino-7-oxononanoate. Pimeloyl-CoA + L-Alanine <=> 8-Amino-7-oxononanoate + CoA + CO2 (R03210, EC 2.3.1.47). Catalysed by 8-amino-7-oxononanoate synthase: bioF.
3) 8-Amino-7-oxononanoate <=> 7,8-Diaminononanoate. S-Adenosyl-L-methionine + 8-Amino-7-oxononanoate <=> S-Adenosyl-4-methylthio-2-oxobutanoate + 7,8-Diaminononanoate (R03231, EC 2.6.1.62). Catalysed by adenosylmethionine---8-amino-7-oxononanoate aminotransferase: EAG14_14660.
4) 7,8-Diaminononanoate <=> Dethiobiotin. ATP + 7,8-Diaminononanoate + CO2 <=> ADP + Orthophosphate + Dethiobiotin (R03182, EC 6.3.3.3). Catalysed by dethiobiotin synthetase: bioD (EAG14_14665).
5) Dethiobiotin <=> Biotin. Reaction R01078.

## Purine degradation, xanthine => urea (module M00546, partly present)
1) Xanthine <=> Urate. Reaction R02103 (xdhA, xdhB), as in step 7 of module M00958.
2) Urate <=> 5-Hydroxyisourate. Urate + NADH + H+ + Oxygen <=> 5-Hydroxyisourate + NAD+ + H2O (R09514, EC 1.14.13.113). Catalysed by FAD-dependent urate hydroxylase: EAG14_10870.
3) 5-Hydroxyisourate <=> 5-Hydroxy-2-oxo-4-ureido-2,5-dihydro-1H-imidazole-5-carboxylate. 5-Hydroxyisourate + H2O <=> 5-Hydroxy-2-oxo-4-ureido-2,5-dihydro-1H-imidazole-5-carboxylate (R06601, EC 3.5.2.17). Catalysed by 5-hydroxyisourate hydrolase: uraH (EAG14_13915).
4) 5-Hydroxy-2-oxo-4-ureido-2,5-dihydro-1H-imidazole-5-carboxylate <=> (S)-Allantoin. Reaction R06604.
5) (S)-Allantoin <=> Allantoate. (S)-Allantoin + H2O <=> Allantoate (R02425, EC 3.5.2.5). Catalysed by allantoinase: puuE (EAG14_13985).
6) Allantoate <=> Urea. Reaction R02422.

## Semi-phosphorylative Entner-Doudoroff pathway, gluconate => glycerate-3P (module M00308, partly present)
1) D-Gluconic acid <=> 2-Dehydro-3-deoxy-D-gluconate. Reaction R01538.
2) 2-Dehydro-3-deoxy-D-gluconate <=> 2-Dehydro-3-deoxy-6-phospho-D-gluconate. ATP + 2-Dehydro-3-deoxy-D-gluconate <=> ADP + 2-Dehydro-3-deoxy-6-phospho-D-gluconate (R01541, EC 2.7.1.45). Catalysed by 2-dehydro-3-deoxygluconokinase: EAG14_01560, EAG14_14045.
3) 2-Dehydro-3-deoxy-6-phospho-D-gluconate <=> D-Glyceraldehyde 3-phosphate + Pyruvate (R05605, EC 4.1.2.14). Catalysed by 2-dehydro-3-deoxyphosphogluconate aldolase / (4S)-4-hydroxy-2-oxoglutarate aldolase: eda (EAG14_17835).
4) D-Glyceraldehyde 3-phosphate <=> 3-Phospho-D-glyceroyl phosphate. Reaction R01061 (gap), as in step 6 of module M00001.
5) 3-Phospho-D-glyceroyl phosphate <=> 3-Phospho-D-glycerate. Reaction R01512 (EAG14_00390), as in step 7 of module M00001.

## CDP-Tyv biosynthesis, Glc-1P => CDP-Par => CDP-Tyv (module M01029, partly present)
1) D-Glucose 1-phosphate <=> CDP-glucose. CTP + D-Glucose 1-phosphate <=> Diphosphate + CDP-glucose (R00956, EC 2.7.7.33). Catalysed by glucose-1-phosphate cytidylyltransferase: rfbF (EAG14_17745).
2) CDP-glucose <=> CDP-4-dehydro-6-deoxy-D-glucose. CDP-glucose <=> CDP-4-dehydro-6-deoxy-D-glucose + H2O (R02426, EC 4.2.1.45). Catalysed by CDP-glucose 4,6-dehydratase: EAG14_02800, rfbG (EAG14_17740).
3) CDP-4-dehydro-6-deoxy-D-glucose <=> CDP-4-dehydro-3,6-dideoxy-D-glucose. CDP-4-dehydro-3,6-dideoxy-D-glucose + NAD+ + H2O <=> CDP-4-dehydro-6-deoxy-D-glucose + NADH + H+ (R03391, EC 1.17.1.1). Catalysed by CDP-4-dehydro-6-deoxyglucose reductase, E3: EAG14_13480; CDP-4-dehydro-6-deoxyglucose reductase, E1: rfbH (EAG14_17735). Alternatively: CDP-4-dehydro-3,6-dideoxy-D-glucose + NADP+ + H2O <=> CDP-4-dehydro-6-deoxy-D-glucose + NADPH + H+ (R03392, EC 1.17.1.1). Catalysed by CDP-4-dehydro-6-deoxyglucose reductase, E3: EAG14_13480; CDP-4-dehydro-6-deoxyglucose reductase, E1: rfbH.
4) CDP-4-dehydro-3,6-dideoxy-D-glucose <=> CDP-3,6-dideoxy-D-glucose. Reaction R04265.
5) CDP-3,6-dideoxy-D-glucose <=> CDP-3,6-dideoxy-D-mannose. Reaction R04266.

## Methionine degradation (module M00035, partly present)
1) L-Methionine <=> S-Adenosyl-L-methionine. Orthophosphate + Diphosphate + S-Adenosyl-L-methionine <=> ATP + L-Methionine + H2O (R00177, EC 2.5.1.6). Catalysed by S-adenosylmethionine synthetase: EAG14_17560.
2) S-Adenosyl-L-methionine <=> S-Adenosyl-L-homocysteine. S-Adenosyl-L-methionine + DNA cytosine <=> S-Adenosyl-L-homocysteine + 5-Methylcytosine in DNA (R04858, EC 2.1.1.37). Catalysed by DNA (cytosine-5)-methyltransferase 1: EAG14_14415.
3) S-Adenosyl-L-homocysteine <=> L-Homocysteine. S-Adenosyl-L-homocysteine + H2O <=> Adenosine + L-Homocysteine (R00192, EC 3.13.2.1). Catalysed by adenosylhomocysteinase: EAG14_03340.
4) L-Serine + L-Homocysteine <=> L-Cystathionine. Reaction R01290.

## Polyamine biosynthesis, arginine => agmatine => putrescine => spermidine (module M00133, partly present)
1) L-Arginine <=> Agmatine. L-Arginine <=> Agmatine + CO2 (R00566, EC 4.1.1.19). Catalysed by arginine decarboxylase: EAG14_06725.
2) Agmatine <=> Putrescine. Reaction R01157.
3) New starting compound: S-Adenosyl-L-methionine <=> S-Adenosylmethioninamine. S-Adenosyl-L-methionine + H+ <=> S-Adenosylmethioninamine + CO2 (R00178, EC 4.1.1.50). Catalysed by S-adenosylmethionine decarboxylase: speD (EAG14_01295).
4) S-Adenosylmethioninamine + Putrescine <=> Spermidine. S-Adenosylmethioninamine + Putrescine <=> 5'-Methylthioadenosine + Spermidine (R01920, EC 2.5.1.16). Catalysed by spermidine synthase: EAG14_00735.

## C1-unit interconversion, prokaryotes (module M00140, partly present)
1) Tetrahydrofolate <=> 5,10-Methylenetetrahydrofolate. 5,10-Methylenetetrahydrofolate + Glycine + H2O <=> Tetrahydrofolate + L-Serine (R00945, EC 2.1.2.1). Catalysed by glycine hydroxymethyltransferase: EAG14_06025.
2) 5,10-Methylenetetrahydrofolate <=> 5,10-Methenyltetrahydrofolate. 5,10-Methylenetetrahydrofolate + NADP+ <=> 5,10-Methenyltetrahydrofolate + NADPH (R01220, EC 1.5.1.5). Catalysed by methylenetetrahydrofolate dehydrogenase (NADP+) / methenyltetrahydrofolate cyclohydrolase: folD (EAG14_10675).
3) 5,10-Methenyltetrahydrofolate <=> 10-Formyltetrahydrofolate. 5,10-Methenyltetrahydrofolate + H2O <=> 10-Formyltetrahydrofolate + H+ (R01655, EC 3.5.4.9). Catalysed by methylenetetrahydrofolate dehydrogenase (NADP+) / methenyltetrahydrofolate cyclohydrolase: folD.
4) 10-Formyltetrahydrofolate <=> Tetrahydrofolate. Reaction R00943.

## Isoleucine biosynthesis, pyruvate => 2-oxobutanoate (module M00535, partly present)
1) Pyruvate <=> (R)-2-Methylmalate. Reaction R07399.
2) (R)-2-Methylmalate <=> 2-Methylmaleate. (R)-2-Methylmalate <=> 2-Methylmaleate + H2O (R03896, EC 4.2.1.35). Catalysed by 3-isopropylmalate/(R)-2-methylmalate dehydratase large subunit: leuC; 3-isopropylmalate/(R)-2-methylmalate dehydratase small subunit: leuD.
3) 2-Methylmaleate <=> D-erythro-3-Methylmalate. 2-Methylmaleate + H2O <=> D-erythro-3-Methylmalate (R03898, EC 4.2.1.35). Catalysed by 3-isopropylmalate/(R)-2-methylmalate dehydratase large subunit: leuC; 3-isopropylmalate/(R)-2-methylmalate dehydratase small subunit: leuD.
4) D-erythro-3-Methylmalate <=> 2-Oxobutanoate. 2-Oxobutanoate + CO2 + NADH + H+ <=> D-erythro-3-Methylmalate + NAD+ (R00994, EC 1.1.1.85). Catalysed by 3-isopropylmalate dehydrogenase: leuB.

## Thiamine salvage pathway, HMP/HET => TMP (module M00899, partly present)
1) 5-(2-Hydroxyethyl)-4-methylthiazole <=> 4-Methyl-5-(2-phosphooxyethyl)thiazole. Reaction R04448.
2) New starting compound: 4-Amino-5-hydroxymethyl-2-methylpyrimidine <=> 4-Amino-2-methyl-5-(phosphooxymethyl)pyrimidine. ATP + 4-Amino-5-hydroxymethyl-2-methylpyrimidine <=> ADP + 4-Amino-2-methyl-5-(phosphooxymethyl)pyrimidine (R03471, EC 2.7.1.49). Catalysed by hydroxymethylpyrimidine/phosphomethylpyrimidine kinase: thiD, EAG14_17080.
3) 4-Amino-2-methyl-5-(phosphooxymethyl)pyrimidine <=> 4-Amino-5-hydroxymethyl-2-methylpyrimidine diphosphate. Reaction R04509 (thiD, EAG14_17080), as in step 7 of module M00895.
4) 4-Amino-5-hydroxymethyl-2-methylpyrimidine diphosphate + 4-Methyl-5-(2-phosphooxyethyl)thiazole <=> Thiamin monophosphate. 4-Amino-5-hydroxymethyl-2-methylpyrimidine diphosphate + 4-Methyl-5-(2-phosphooxyethyl)thiazole <=> Diphosphate + Thiamin monophosphate (R03223, EC 2.5.1.3). Catalysed by thiamine-phosphate pyrophosphorylase: EAG14_09005.

## Dimethylsulfoniopropionate (DMSP) degradation, demethylation pathway, DMSP => methanethiol (module M00990, partly present)
1) S,S-Dimethyl-beta-propiothetin <=> 3-(Methylthio)propanoate. Reaction R10333.
2) 3-(Methylthio)propanoate <=> 3-(Methylthio)propanoyl-CoA. ATP + 3-(Methylthio)propanoate + CoA <=> AMP + Diphosphate + 3-(Methylthio)propanoyl-CoA (R10820, EC 6.2.1.44). Catalysed by 3-(methylthio)propionyl---CoA ligase: EAG14_05625, EAG14_11730.
3) 3-(Methylthio)propanoyl-CoA <=> 3-(Methylthio)acryloyl-CoA. 3-(Methylthio)propanoyl-CoA + Acceptor <=> 3-(Methylthio)acryloyl-CoA + Reduced acceptor (R11130, EC 1.3.99.41). Catalysed by 3-(methylsulfanyl)propanoyl-CoA dehydrogenase: EAG14_12545, EAG14_18560.
4) 3-(Methylthio)acryloyl-CoA <=> Methanethiol + Acetaldehyde. 3-(Methylthio)acryloyl-CoA + 2 H2O <=> Acetaldehyde + Methanethiol + CoA + CO2 (R10936, EC 4.2.1.155). Catalysed by (methylthio)acryloyl-CoA hydratase: EAG14_20805.

## C10-C20 isoprenoid biosynthesis, bacteria (module M00364, partly present)
1) Dimethylallyl diphosphate + Isopentenyl diphosphate <=> Geranyl diphosphate. Dimethylallyl diphosphate + Isopentenyl diphosphate <=> Diphosphate + Geranyl diphosphate (R01658, EC 2.5.1.1). Catalysed by farnesyl diphosphate synthase: EAG14_13265.
2) Geranyl diphosphate + Isopentenyl diphosphate <=> trans,trans-Farnesyl diphosphate. Geranyl diphosphate + Isopentenyl diphosphate <=> Diphosphate + trans,trans-Farnesyl diphosphate (R02003, EC 2.5.1.10). Catalysed by farnesyl diphosphate synthase: EAG14_13265.
3) trans,trans-Farnesyl diphosphate + Isopentenyl diphosphate <=> Geranylgeranyl diphosphate. Reaction R02061.

## Propanoyl-CoA metabolism, propanoyl-CoA => succinyl-CoA (module M00741, partly present)
1) Propanoyl-CoA <=> (S)-Methylmalonyl-CoA. ATP + Propanoyl-CoA + HCO3- <=> ADP + Orthophosphate + (S)-Methylmalonyl-CoA (R01859, EC 6.4.1.3). Catalysed by propionyl-CoA carboxylase alpha subunit: EAG14_10075; propionyl-CoA carboxylase beta subunit: EAG14_10065; acetyl-CoA/propionyl-CoA/long-chain acyl-CoA carboxylase, biotin carboxylase, biotin carboxyl carrier protein: EAG14_14220.
2) (S)-Methylmalonyl-CoA <=> (R)-Methylmalonyl-CoA. Reaction R02765.
3) (R)-Methylmalonyl-CoA <=> Succinyl-CoA (R00833, EC 5.4.99.2). Catalysed by methylmalonyl-CoA mutase: EAG14_10050.

## Galactose degradation, Leloir pathway, galactose => alpha-D-glucose-1P (module M00632, partly present)
1) D-Galactose <=> alpha-D-Galactose (R10619, EC 5.1.3.3). Catalysed by aldose 1-epimerase: EAG14_03850, EAG14_04480.
2) alpha-D-Galactose <=> alpha-D-Galactose 1-phosphate. Reaction R01092.
3) alpha-D-Galactose 1-phosphate + UDP-glucose <=> UDP-alpha-D-galactose + D-Glucose 1-phosphate. Reaction R00955.
4) UDP-alpha-D-galactose <=> UDP-glucose. UDP-glucose <=> UDP-alpha-D-galactose (R00291, EC 5.1.3.2). Catalysed by UDP-glucose 4-epimerase: galE (EAG14_17420).

## GDP-DDmanHep biosynthesis, sedoheptulose-7P => GDP-DDmanHep (module M01028, partly present)
1) Sedoheptulose 7-phosphate <=> D-glycero-alpha-D-manno-Heptose 7-phosphate (R09769, EC 5.3.1.28). Catalysed by D-sedoheptulose 7-phosphate isomerase: EAG14_19775.
2) D-glycero-alpha-D-manno-Heptose 7-phosphate <=> D-glycero-alpha-D-manno-Heptose 1,7-bisphosphate. Reaction R09770.
3) D-glycero-alpha-D-manno-Heptose 1,7-bisphosphate <=> D-glycero-alpha-D-manno-Heptose 1-phosphate. D-glycero-alpha-D-manno-Heptose 1,7-bisphosphate + H2O <=> D-glycero-alpha-D-manno-Heptose 1-phosphate + Orthophosphate (R09771, EC 3.1.3.83). Catalysed by D-glycero-D-manno-heptose 1,7-bisphosphate phosphatase: EAG14_18790.
4) D-glycero-alpha-D-manno-Heptose 1-phosphate <=> GDP-D-glycero-alpha-D-manno-heptose. Reaction R09772.

## Further reactions
* (25R)-3alpha,7alpha,12alpha-Trihydroxy-5beta-cholestan-26-oyl-CoA <=> (25S)-3alpha,7alpha,12alpha-Trihydroxy-5beta-cholestan-26-oyl-CoA (R08734, EC 5.1.99.4). Catalysed by alpha-methylacyl-CoA racemase: EAG14_10795.
* (25R)-3alpha,7alpha-Dihydroxy-5beta-cholestanoyl-CoA <=> (25S)-3alpha,7alpha-Dihydroxy-5beta-cholestanoyl-CoA (R08739, EC 5.1.99.4). Catalysed by alpha-methylacyl-CoA racemase: EAG14_10795.
* 3-Hydroxypropionyl-CoA <=> Propenoyl-CoA. 3-Hydroxypropionyl-CoA <=> Propenoyl-CoA + H2O (R03045, EC 4.2.1.17). Catalysed by enoyl-CoA hydratase: EAG14_15775.
* 2-Hydroxymuconate <=> gamma-Oxalocrotonate (R03966, EC 5.3.2.6). Catalysed by 4-oxalocrotonate tautomerase: EAG14_01660.
* 2-Hydroxy-2,4-pentadienoate <=> 4-Hydroxy-2-oxopentanoate. 2-Hydroxy-2,4-pentadienoate + H2O <=> 4-Hydroxy-2-oxopentanoate (R02601, EC 4.2.1.80). Catalysed by 2-keto-4-pentenoate hydratase: EAG14_02255, EAG14_09080.
* 2-Hydroxy-5-methyl-cis,cis-muconate <=> 2-Oxo-5-methyl-cis-muconate (R05389, EC 5.3.2.6). Catalysed by 4-oxalocrotonate tautomerase: EAG14_01660.
* 3-Oxo-OPC8-CoA <=> OPC6-CoA. OPC6-CoA + Acetyl-CoA <=> CoA + 3-Oxo-OPC8-CoA (R07891, EC 2.3.1.16). Catalysed by acetyl-CoA acyltransferase: EAG14_18540.
* 3-Oxo-OPC6-CoA <=> OPC4-CoA. OPC4-CoA + Acetyl-CoA <=> CoA + 3-Oxo-OPC6-CoA (R07895, EC 2.3.1.16). Catalysed by acetyl-CoA acyltransferase: EAG14_18540.
* 3-Oxo-OPC4-CoA <=> (+)-7-Isojasmonic acid CoA. (+)-7-Isojasmonic acid CoA + Acetyl-CoA <=> CoA + 3-Oxo-OPC4-CoA (R07899, EC 2.3.1.16). Catalysed by acetyl-CoA acyltransferase: EAG14_18540.
* Acetoacetyl-CoA <=> (R)-3-Hydroxybutanoyl-CoA. (R)-3-Hydroxybutanoyl-CoA + NADP+ <=> Acetoacetyl-CoA + NADPH + H+ (R01977, EC 1.1.1.36). Catalysed by acetoacetyl-CoA reductase: phbB (EAG14_09960).
* 2-Oxoglutarate <=> L-Glutamate. L-Glutamate + NADP+ + H2O <=> 2-Oxoglutarate + Ammonia + NADPH + H+ (R00248, EC 1.4.1.13, 1.4.1.3, 1.4.1.4). Catalysed by glutamate dehydrogenase (NAD(P)+): EAG14_21065; glutamate dehydrogenase (NADP+): EAG14_05110; glutamate synthase (NADPH) large chain: EAG14_03670; glutamate synthase (NADPH) small chain: EAG14_03675.
* D-Erythrose 4-phosphate + Glycerone phosphate <=> Sedoheptulose 1,7-bisphosphate. Sedoheptulose 1,7-bisphosphate <=> Glycerone phosphate + D-Erythrose 4-phosphate (R01829, EC 4.1.2.13). Catalysed by fructose-bisphosphate aldolase, class II: EAG14_01340.
* 5'-Methylthioadenosine <=> 5-Methylthio-D-ribose. 5'-Methylthioadenosine + H2O <=> Adenine + 5-Methylthio-D-ribose (R01401, EC 3.2.2.9). Catalysed by adenosylhomocysteine nucleosidase: EAG14_01375, EAG14_09240.
* 5'-Methylthioadenosine <=> S-Methyl-5-thio-D-ribose 1-phosphate. 5'-Methylthioadenosine + Orthophosphate <=> Adenine + S-Methyl-5-thio-D-ribose 1-phosphate (R01402, EC 2.4.2.28). Catalysed by purine-nucleoside/S-methyl-5'-thioadenosine phosphorylase / adenosine deaminase: EAG14_09940.
* 4-Methylthio-2-oxobutanoic acid <=> L-Methionine. 4-Methylthio-2-oxobutanoic acid + L-Glutamate <=> L-Methionine + 2-Oxoglutarate (R07396, EC 2.6.1.57). Catalysed by aromatic-amino-acid transaminase: EAG14_10780.
* Geranylgeranyl diphosphate <=> Prephytoene diphosphate. 2 Geranylgeranyl diphosphate <=> Diphosphate + Prephytoene diphosphate (R02065, EC 2.5.1.32). Catalysed by 15-cis-phytoene synthase: hpnD (EAG14_07710).
* Prephytoene diphosphate <=> 15-cis-Phytoene. Prephytoene diphosphate <=> Diphosphate + 15-cis-Phytoene (R04218, EC 2.5.1.32). Catalysed by 15-cis-phytoene synthase: hpnD.
* trans-Anhydromevalonate 5-phosphate <=> Isopentenyl phosphate. trans-Anhydromevalonate 5-phosphate <=> Isopentenyl phosphate + CO2 (R12895, EC 4.1.1.126). Catalysed by flavin prenyltransferase: EAG14_00590.
* 5-Methylphenazine-1-carboxylate <=> Pyocyanine. 5-Methylphenazine-1-carboxylate + NADH + Oxygen <=> Pyocyanine + NAD+ + CO2 + H2O (R11346, EC 1.14.13.218). Catalysed by 5-methylphenazine-1-carboxylate 1-monooxygenase: EAG14_01270.
* 5-Oxopentanoate <=> Glutarate. 5-Oxopentanoate + NAD+ + H2O <=> Glutarate + NADH + H+ (R02401, EC 1.2.1.20). Catalysed by succinate-semialdehyde dehydrogenase / glutarate-semialdehyde dehydrogenase: EAG14_05370, EAG14_11585, EAG14_12340.
* Glutaryl-CoA <=> Crotonoyl-CoA. Glutaryl-CoA + Electron-transferring flavoprotein <=> Crotonoyl-CoA + Reduced electron-transferring flavoprotein + CO2 (R02488, EC 1.3.8.6). Catalysed by glutaryl-CoA dehydrogenase: EAG14_13380.
* 1,4-Dihydroxy-2-naphthoyl-CoA <=> 1,4-Dihydroxy-2-naphthoate. 1,4-Dihydroxy-2-naphthoyl-CoA + H2O <=> 1,4-Dihydroxy-2-naphthoate + CoA (R07262, EC 3.1.2.28). Catalysed by 1,4-dihydroxy-2-naphthoyl-CoA hydrolase: EAG14_21350.
* L-2-Aminoadipate <=> 2-Oxoadipate. L-2-Aminoadipate + 2-Oxoglutarate <=> 2-Oxoadipate + L-Glutamate (R01939, EC 2.6.1.39). Catalysed by 2-aminoadipate transaminase: EAG14_08400.
* Hydroxypyruvate <=> D-Glycerate. D-Glycerate + NAD+ <=> Hydroxypyruvate + NADH + H+ (R01388, EC 1.1.1.81). Catalysed by glyoxylate/hydroxypyruvate/2-ketogluconate reductase: EAG14_08305; glyoxylate/hydroxypyruvate reductase: EAG14_03145, EAG14_12390.
* 2-Phosphoglycolate <=> Glycolate. 2-Phosphoglycolate + H2O <=> Glycolate + Orthophosphate (R01334, EC 3.1.3.18). Catalysed by phosphoglycolate phosphatase: EAG14_01910, EAG14_16710.
* Glycolate + Oxygen <=> Glyoxylate + Hydrogen peroxide (R00475, EC 1.1.3.15). Catalysed by glycolate dehydrogenase FAD-linked subunit: EAG14_19715; glycolate dehydrogenase FAD-binding subunit: glcE (EAG14_20715); glycolate dehydrogenase iron-sulfur subunit: EAG14_20705.
* Glyoxylate + L-Glutamate <=> 2-Oxoglutarate + Glycine. Glycine + 2-Oxoglutarate <=> Glyoxylate + L-Glutamate (R00372, EC 2.6.1.-). Catalysed by 2-aminoadipate transaminase: EAG14_08400.
* Glyoxylate <=> Glycine. L-Alanine + Glyoxylate <=> Pyruvate + Glycine (R00369, EC 2.6.1.-). Catalysed by 2-aminoadipate transaminase: EAG14_08400.
* Hydroxypyruvate <=> D-Glycerate. D-Glycerate + NADP+ <=> Hydroxypyruvate + NADPH + H+ (R01392, EC 1.1.1.79, 1.1.1.81). Catalysed by glyoxylate/hydroxypyruvate/2-ketogluconate reductase: EAG14_08305; glyoxylate/hydroxypyruvate reductase: EAG14_03145, EAG14_12390.
* Uridine <=> alpha-D-Ribose 1-phosphate. Uridine + Orthophosphate <=> Uracil + alpha-D-Ribose 1-phosphate (R01876, EC 2.4.2.2). Catalysed by purine/pyrimidine-nucleoside phosphorylase: EAG14_07380.
* Demethylmenaquinol <=> Menaquinol. Demethylmenaquinol + S-Adenosyl-L-methionine <=> Menaquinol + S-Adenosyl-L-homocysteine (R09736, EC 2.1.1.163). Catalysed by demethylmenaquinone methyltransferase / 2-methoxy-6-polyprenyl-1,4-benzoquinol methylase: ubiE.
* UDP-glucose <=> UDP-glucuronate. UDP-glucose + H2O + 2 NAD+ <=> UDP-glucuronate + 2 NADH + 2 H+ (R00286, EC 1.1.1.22). Catalysed by UDPglucose 6-dehydrogenase: EAG14_16555.
* D-Xylulose <=> D-Xylulose 5-phosphate. ATP + D-Xylulose <=> ADP + D-Xylulose 5-phosphate (R01639, EC 2.7.1.17). Catalysed by xylulokinase: xylB (EAG14_05915).
* p-Tolualdehyde <=> Toluate. p-Tolualdehyde + NADP+ + H2O <=> Toluate + NADPH + H+ (R05289, EC 1.2.1.28). Catalysed by benzaldehyde dehydrogenase (NAD): EAG14_12670.
* 2-Methylbenzaldehyde <=> o-Toluate. 2-Methylbenzaldehyde + NADP+ + H2O <=> o-Toluate + NADPH + H+ (R05663, EC 1.2.1.28). Catalysed by benzaldehyde dehydrogenase (NAD): EAG14_12670.
* 3-Methylbenzaldehyde <=> m-Methylbenzoate. 3-Methylbenzaldehyde + NADP+ + H2O <=> m-Methylbenzoate + NADPH + H+ (R05664, EC 1.2.1.28). Catalysed by benzaldehyde dehydrogenase (NAD): EAG14_12670.
* 5-Carboxy-2-pentenoyl-CoA <=> (3S)-3-Hydroxyadipyl-CoA. 5-Carboxy-2-pentenoyl-CoA + H2O <=> (3S)-3-Hydroxyadipyl-CoA (R06942, EC 4.2.1.17). Catalysed by enoyl-CoA hydratase: EAG14_15775.
* (3S)-3-Hydroxyadipyl-CoA <=> 3-Oxoadipyl-CoA. (3S)-3-Hydroxyadipyl-CoA + NAD+ <=> 3-Oxoadipyl-CoA + NADH + H+ (R06941, EC 1.1.1.157). Catalysed by 3-hydroxybutyryl-CoA dehydrogenase: EAG14_03160, EAG14_08995, EAG14_19230.
* 3-Oxoadipyl-CoA <=> Succinyl-CoA. Succinyl-CoA + Acetyl-CoA <=> CoA + 3-Oxoadipyl-CoA (R00829, EC 2.3.1.16). Catalysed by acetyl-CoA acyltransferase: EAG14_18540.
* Coproporphyrin III <=> Fe-coproporphyrin III. Fe-coproporphyrin III + 2 H+ <=> Coproporphyrin III + Fe2+ (R11329, EC 4.99.1.9). Catalysed by protoporphyrin/coproporphyrin ferrochelatase: EAG14_07650.
* Oxaloacetate <=> L-Aspartate. L-Aspartate + 2-Oxoglutarate <=> Oxaloacetate + L-Glutamate (R00355, EC 2.6.1.1). Catalysed by aspartate aminotransferase: EAG14_16780.
* Pyruvate <=> L-Alanine. L-Alanine + 2-Oxoglutarate <=> Pyruvate + L-Glutamate (R00258, EC 2.6.1.2). Catalysed by alanine-synthesizing transaminase: EAG14_16385.
* Anthraniloyl-CoA <=> 2-Methylquinolin-4-ol. Anthraniloyl-CoA + 2 Malonyl-CoA <=> 2-Methylquinolin-4-ol + 3 CO2 + 3 CoA (R12049, EC 2.3.1.-). Catalysed by acyl carrier protein: EAG14_04530.
* Indoleglycerol phosphate <=> Indole. Indoleglycerol phosphate <=> Indole + D-Glyceraldehyde 3-phosphate (R02340, EC 4.2.1.20). Catalysed by tryptophan synthase alpha chain: EAG14_16505.
* Acetate <=> Acetyl-CoA. ATP + Acetate + CoA <=> AMP + Diphosphate + Acetyl-CoA (R00235, EC 6.2.1.1). Catalysed by acetyl-CoA synthetase: acs (EAG14_07815).
* D-Glucose 1-phosphate <=> UDP-glucose. UTP + D-Glucose 1-phosphate <=> Diphosphate + UDP-glucose (R00289, EC 2.7.7.9). Catalysed by UTP--glucose-1-phosphate uridylyltransferase: galU (EAG14_06700).
* L-Gulonate <=> L-Gulono-1,4-lactone. L-Gulono-1,4-lactone + H2O <=> L-Gulonate (R02933, EC 3.1.1.17). Catalysed by gluconolactonase: EAG14_03555, EAG14_03900.
* 5,10-Methylenetetrahydrofolate <=> 5-Methyltetrahydrofolate. 5-Methyltetrahydrofolate + NAD+ <=> 5,10-Methylenetetrahydrofolate + NADH + H+ (R07168, EC 1.5.1.54). Catalysed by methylenetetrahydrofolate reductase (NADH): metF (EAG14_03350).
* Thiamin monophosphate <=> Thiamine. Thiamin monophosphate + H2O <=> Thiamine + Orthophosphate (R02135, EC 3.1.3.100). Catalysed by ribosome biogenesis GTPase / thiamine phosphate phosphatase: rsgA (EAG14_14870).
* UDP-N-acetyl-alpha-D-glucosamine <=> UDP-2-acetamido-4-dehydro-2,6-dideoxyglucose. UDP-N-acetyl-alpha-D-glucosamine <=> UDP-2-acetamido-4-dehydro-2,6-dideoxyglucose + H2O (R10266, EC 4.2.1.135). Catalysed by UDP-N-acetylglucosamine 4,6-dehydratase: EAG14_16525.
* 2-trans,6-trans-Farnesal <=> Farnesoic acid. 2-trans,6-trans-Farnesal + NAD+ + H2O <=> Farnesoic acid + NADH + H+ (R08146, EC 1.2.1.3). Catalysed by aldehyde dehydrogenase (NAD+): EAG14_08570, EAG14_12380.
* L-Threonine <=> 2-Oxobutanoate. L-Threonine <=> 2-Oxobutanoate + Ammonia (R00996, EC 4.3.1.19). Catalysed by threonine dehydratase: EAG14_02570, EAG14_15400, ilvA (EAG14_18010), EAG14_21165.
* S-Adenosyl-L-homocysteine <=> S-Ribosyl-L-homocysteine. S-Adenosyl-L-homocysteine + H2O <=> S-Ribosyl-L-homocysteine + Adenine (R00194, EC 3.2.2.9). Catalysed by adenosylhomocysteine nucleosidase: EAG14_01375, EAG14_09240.
* 7,8-Dihydroneopterin 3'-triphosphate <=> 6-Pyruvoyltetrahydropterin. 7,8-Dihydroneopterin 3'-triphosphate <=> 6-Pyruvoyltetrahydropterin + Triphosphate (R04286, EC 4.2.3.12). Catalysed by 6-pyruvoyltetrahydropterin/6-carboxytetrahydropterin synthase: EAG14_14655.
* Ammonia <=> L-Glutamine. ATP + L-Glutamate + Ammonia <=> ADP + Orthophosphate + L-Glutamine (R00253, EC 6.3.1.2). Catalysed by glutamine synthetase: glnA (EAG14_05815).
* Very-long-chain acyl-CoA <=> Very-long-chain alpha-carboxyacyl-CoA. ATP + Very-long-chain acyl-CoA + HCO3- <=> ADP + Orthophosphate + Very-long-chain alpha-carboxyacyl-CoA (R13256, EC 6.4.1.-). Catalysed by acetyl-CoA/propionyl-CoA/long-chain acyl-CoA carboxylase, biotin carboxylase, biotin carboxyl carrier protein: EAG14_14220.
* (2R)-3-Sulfolactate <=> 3-Sulfopyruvate. (2R)-3-Sulfolactate + NAD+ <=> 3-Sulfopyruvate + NADH + H+ (R07136, EC 1.1.1.37). Catalysed by malate dehydrogenase: EAG14_12270.
* L-Arginine <=> L-Ornithine + Urea. L-Arginine + H2O <=> L-Ornithine + Urea (R00551, EC 3.5.3.1). Catalysed by arginase: rocF (EAG14_01565).
* Sedoheptulose 7-phosphate <=> D-glycero-beta-D-manno-Heptose 7-phosphate (R05645, EC 5.3.1.28). Catalysed by D-sedoheptulose 7-phosphate isomerase: EAG14_19775.
* D-glycero-beta-D-manno-Heptose 1,7-bisphosphate <=> D-glycero-beta-D-manno-Heptose 1-phosphate. D-glycero-beta-D-manno-Heptose 1,7-bisphosphate + H2O <=> D-glycero-beta-D-manno-Heptose 1-phosphate + Orthophosphate (R05647, EC 3.1.3.82). Catalysed by D-glycero-D-manno-heptose 1,7-bisphosphate phosphatase: EAG14_18790.
* Propanoyl-CoA <=> Propenoyl-CoA. Electron-transferring flavoprotein + Propanoyl-CoA <=> Reduced electron-transferring flavoprotein + Propenoyl-CoA (R04432, EC 1.3.8.1). Catalysed by butyryl-CoA dehydrogenase: EAG14_03050.
* 3-Oxopropanoate <=> Acetyl-CoA. 3-Oxopropanoate + CoA + NAD+ <=> Acetyl-CoA + CO2 + NADH + H+ (R00705, EC 1.2.1.18, 1.2.1.27). Catalysed by malonate-semialdehyde dehydrogenase (acetylating) / methylmalonate-semialdehyde dehydrogenase: EAG14_09565, EAG14_22250.
* 3-Oxopropanoate <=> Acetyl-CoA. 3-Oxopropanoate + CoA + NADP+ <=> Acetyl-CoA + CO2 + NADPH + H+ (R00706, EC 1.2.1.18). Catalysed by malonate-semialdehyde dehydrogenase (acetylating) / methylmalonate-semialdehyde dehydrogenase: EAG14_09565, EAG14_22250.
* 2-Hydroxy-5-carboxymethylmuconate semialdehyde <=> 5-Carboxymethyl-2-hydroxymuconate. 2-Hydroxy-5-carboxymethylmuconate semialdehyde + NAD+ + H2O <=> 5-Carboxymethyl-2-hydroxymuconate + NADH + H+ (R04418, EC 1.1.1.312). Catalysed by 2-hydroxy-4-carboxymuconate semialdehyde hemiacetal dehydrogenase: EAG14_01265.
* 5-Carboxymethyl-2-hydroxymuconate <=> 5-Carboxy-2-oxohept-3-enedioate (R04379, EC 5.3.3.10). Catalysed by 5-carboxymethyl-2-hydroxymuconate isomerase: EAG14_14675.
